Pathway: Biosynthesis of cofactors - Pecten maximus (king scallop)
KEGG pathway pmax01240
Organism: Pecten maximus (king scallop) (Eukaryotes > Animals > other Protostomes > Mollusks)
The steps and any description are KEGG's general ones. This genome's genes are matched to them by orthology.
Class: Pathway map

Ubiquinone biosynthesis, eukaryotes, 4-hydroxybenzoate + polyprenyl-PP => ubiquinone (module M00128, complete in this genome):
1. 4-Hydroxybenzoate + all-trans-Polyprenyl diphosphate => 4-Hydroxy-3-polyprenylbenzoate. all-trans-Polyprenyl diphosphate + 4-Hydroxybenzoate <=> 4-Hydroxy-3-polyprenylbenzoate + Diphosphate (R05000, EC 2.5.1.39). Catalysed by 4-hydroxybenzoate polyprenyltransferase: 117330871.
2. 4-Hydroxy-3-polyprenylbenzoate => 3,4-Dihydroxy-5-polyprenylbenzoate. 4-Hydroxy-3-polyprenylbenzoate + 2 Reduced [2Fe-2S] ferredoxin + Oxygen + 2 H+ <=> 3,4-Dihydroxy-5-polyprenylbenzoate + 2 Oxidized [2Fe-2S] ferredoxin + H2O (R08770, EC 1.14.15.45). Catalysed by 4-hydroxy-3-polyprenylbenzoate 5-hydroxylase / 2-methoxy-6-polyprenylphenol 4-hydroxylase: 117323983.
3. 3,4-Dihydroxy-5-polyprenylbenzoate => 3-Methoxy-4-hydroxy-5-polyprenylbenzoate. 3,4-Dihydroxy-5-polyprenylbenzoate + S-Adenosyl-L-methionine <=> 3-Methoxy-4-hydroxy-5-polyprenylbenzoate + S-Adenosyl-L-homocysteine (R08771, EC 2.1.1.114). Catalysed by polyprenyldihydroxybenzoate methyltransferase / 3-demethylubiquinol 3-O-methyltransferase: 117327834.
4. 3-Methoxy-4-hydroxy-5-polyprenylbenzoate => 2-Polyprenyl-6-methoxyphenol. 3-Methoxy-4-hydroxy-5-polyprenylbenzoate <=> 2-Polyprenyl-6-methoxyphenol + CO2 (R08772, EC 4.1.1.130). Catalysed by 4-hydroxy-3-methoxy-5-polyprenylbenzoate decarboxylase: 117321924.
5. 2-Polyprenyl-6-methoxyphenol => 2-Methoxy-6-all-trans-polyprenyl-1,4-benzoquinol. 2-Polyprenyl-6-methoxyphenol + 2 Reduced [2Fe-2S] ferredoxin + Oxygen + 2 H+ <=> 2-Methoxy-6-all-trans-polyprenyl-1,4-benzoquinol + 2 Oxidized [2Fe-2S] ferredoxin + H2O (R13426, EC 1.14.15.46). Catalysed by 4-hydroxy-3-polyprenylbenzoate 5-hydroxylase / 2-methoxy-6-polyprenylphenol 4-hydroxylase: 117323983.
6. 2-Methoxy-6-all-trans-polyprenyl-1,4-benzoquinol => 5-Methoxy-2-methyl-3-(all-trans-polyprenyl)benzene-1,4-diol. S-Adenosyl-L-methionine + 2-Methoxy-6-all-trans-polyprenyl-1,4-benzoquinol <=> S-Adenosyl-L-homocysteine + 5-Methoxy-2-methyl-3-(all-trans-polyprenyl)benzene-1,4-diol (R09737, EC 2.1.1.201). Catalysed by 2-methoxy-6-polyprenyl-1,4-benzoquinol methylase: 117333313.
7. 5-Methoxy-2-methyl-3-(all-trans-polyprenyl)benzene-1,4-diol => 2-Polyprenyl-3-methyl-6-methoxy-1,4-benzoquinone. Reaction R13456. No gene is listed for this step.
8. 2-Polyprenyl-3-methyl-6-methoxy-1,4-benzoquinone => 2-Polyprenyl-3-methyl-5-hydroxy-6-methoxy-1,4-benzoquinone. 2-Polyprenyl-3-methyl-6-methoxy-1,4-benzoquinone + NADH + Oxygen <=> 2-Polyprenyl-3-methyl-5-hydroxy-6-methoxy-1,4-benzoquinone + NAD+ + H2O (R13408, EC 1.14.13.253). Catalysed by 3-demethoxyubiquinone 3-hydroxylase (NADH): 117331302.
9. 2-Polyprenyl-3-methyl-5-hydroxy-6-methoxy-1,4-benzoquinone => Ubiquinone. 2-Polyprenyl-3-methyl-5-hydroxy-6-methoxy-1,4-benzoquinone + S-Adenosyl-L-methionine <=> Ubiquinone + S-Adenosyl-L-homocysteine (R08781, EC 2.1.1.64). Catalysed by polyprenyldihydroxybenzoate methyltransferase / 3-demethylubiquinol 3-O-methyltransferase: 117327834.

Heme biosynthesis, animals and fungi, glycine => heme (module M00868, complete in this genome):
1. Glycine => 5-Aminolevulinate. Succinyl-CoA + Glycine <=> 5-Aminolevulinate + CoA + CO2 (R00830, EC 2.3.1.37). Catalysed by 5-aminolevulinate synthase: 117330291.
2. 5-Aminolevulinate => Porphobilinogen. 2 5-Aminolevulinate <=> Porphobilinogen + 2 H2O (R00036, EC 4.2.1.24). Catalysed by porphobilinogen synthase: 117321492.
3. Porphobilinogen => Hydroxymethylbilane. 4 Porphobilinogen + H2O <=> Hydroxymethylbilane + 4 Ammonia (R00084, EC 2.5.1.61). Catalysed by hydroxymethylbilane synthase: 117324281.
4. Hydroxymethylbilane => Uroporphyrinogen III. Hydroxymethylbilane <=> Uroporphyrinogen III + H2O (R03165, EC 4.2.1.75). Catalysed by uroporphyrinogen-III synthase: 117339501.
5. Uroporphyrinogen III => Coproporphyrinogen III. Uroporphyrinogen III <=> Coproporphyrinogen III + 4 CO2 (R03197, EC 4.1.1.37). Catalysed by uroporphyrinogen decarboxylase: 117325917.
6. Coproporphyrinogen III => Protoporphyrinogen IX. Coproporphyrinogen III + Oxygen <=> Protoporphyrinogen IX + 2 CO2 + 2 H2O (R03220, EC 1.3.3.3). Catalysed by coproporphyrinogen III oxidase: 117327886.
7. Protoporphyrinogen IX => Protoporphyrin. Reaction R03222. No gene is listed for this step.
8. Protoporphyrin => Heme. Reaction R00310. No gene is listed for this step.

Adenine ribonucleotide biosynthesis, IMP => ADP,ATP (module M00049, complete in this genome):
1. IMP => N6-(1,2-Dicarboxyethyl)-AMP. GTP + IMP + L-Aspartate <=> GDP + Orthophosphate + N6-(1,2-Dicarboxyethyl)-AMP (R01135, EC 6.3.4.4). Catalysed by adenylosuccinate synthase: 117323635.
2. N6-(1,2-Dicarboxyethyl)-AMP => AMP. N6-(1,2-Dicarboxyethyl)-AMP <=> Fumarate + AMP (R01083, EC 4.3.2.2). Catalysed by adenylosuccinate lyase: 117343214.
3. AMP => ADP. ATP + AMP <=> 2 ADP (R00127, EC 2.7.4.3). Catalysed by adenylate kinase: 117317089, 117319193, 117321852, 117323673; adenylate kinase: 117334963; adenylate/nucleoside-diphosphate kinase: 117327230. Alternatively: Nucleoside triphosphate + AMP <=> NDP + ADP (R00333, EC 2.7.4.10). Catalysed by nucleoside-triphosphate--adenylate kinase: 117325685.
4. ADP => ATP. ATP + NDP <=> ADP + Nucleoside triphosphate (R00331, EC 2.7.4.6). Catalysed by nucleoside-diphosphate kinase: 117324114, 117342040; adenylate/nucleoside-diphosphate kinase: 117327230.

Pyrimidine ribonucleotide biosynthesis, UMP => UDP/UTP,CDP/CTP (module M00052, complete in this genome):
1. UMP <=> UDP. ATP + UMP <=> ADP + UDP (R00158, EC 2.7.4.14). Catalysed by UMP-CMP kinase: 117325241; UMP-CMP kinase 2, mitochondrial: 117344077.
2. UDP <=> UTP. ATP + UDP <=> ADP + UTP (R00156, EC 2.7.4.6). Catalysed by nucleoside-diphosphate kinase: 117324114, 117342040; adenylate/nucleoside-diphosphate kinase: 117327230.
3. UTP => CTP. ATP + UTP + Ammonia <=> ADP + Orthophosphate + CTP (R00571, EC 6.3.4.2). Catalysed by CTP synthase: 117327232. Alternatively: ATP + UTP + L-Glutamine + H2O <=> ADP + Orthophosphate + CTP + L-Glutamate (R00573, EC 6.3.4.2). Catalysed by CTP synthase: 117327232.
4. CTP <=> CDP. ATP + CDP <=> ADP + CTP (R00570, EC 2.7.4.6). Catalysed by nucleoside-diphosphate kinase: 117324114, 117342040; adenylate/nucleoside-diphosphate kinase: 117327230.

Coenzyme A biosynthesis, pantothenate => CoA (module M00120, complete in this genome):
1. Pantothenate => D-4'-Phosphopantothenate. ATP + Pantothenate <=> ADP + D-4'-Phosphopantothenate (R03018, EC 2.7.1.33). Catalysed by type II pantothenate kinase: 117339965.
2. D-4'-Phosphopantothenate => (R)-4'-Phosphopantothenoyl-L-cysteine. ATP + D-4'-Phosphopantothenate + L-Cysteine <=> AMP + Diphosphate + (R)-4'-Phosphopantothenoyl-L-cysteine (R04230, EC 6.3.2.51). Catalysed by phosphopantothenate---cysteine ligase (ATP): 117322545.
3. (R)-4'-Phosphopantothenoyl-L-cysteine => Pantetheine 4'-phosphate. (R)-4'-Phosphopantothenoyl-L-cysteine <=> Pantetheine 4'-phosphate + CO2 (R03269, EC 4.1.1.36). Catalysed by phosphopantothenoylcysteine decarboxylase: 117318440, 117335183.
4. Pantetheine 4'-phosphate => Dephospho-CoA. ATP + Pantetheine 4'-phosphate <=> Diphosphate + Dephospho-CoA (R03035, EC 2.7.7.3). Catalysed by phosphopantetheine adenylyltransferase / dephospho-CoA kinase: 117343879.
5. Dephospho-CoA => CoA. ATP + Dephospho-CoA <=> ADP + CoA (R00130, EC 2.7.1.24). Catalysed by phosphopantetheine adenylyltransferase / dephospho-CoA kinase: 117343879.

Molybdenum cofactor biosynthesis, GTP => molybdenum cofactor (module M00880, complete in this genome):
1. GTP => (8S)-3',8-Cyclo-7,8-dihydroguanosine 5'-triphosphate. GTP + S-Adenosyl-L-methionine + Reduced acceptor <=> (8S)-3',8-Cyclo-7,8-dihydroguanosine 5'-triphosphate + 5'-Deoxyadenosine + L-Methionine + Acceptor (R09394, EC 4.1.99.22). Catalysed by GTP 3',8-cyclase / cyclic pyranopterin monophosphate synthase: 117323610.
2. (8S)-3',8-Cyclo-7,8-dihydroguanosine 5'-triphosphate => Precursor Z. (8S)-3',8-Cyclo-7,8-dihydroguanosine 5'-triphosphate + H2O <=> Precursor Z + Diphosphate (R11372, EC 4.6.1.17). Catalysed by GTP 3',8-cyclase / cyclic pyranopterin monophosphate synthase: 117323610.
3. Precursor Z => Molybdopterin. Precursor Z + 2 Thiocarboxy-[sulfur-carrier protein] <=> Molybdopterin + 2 Sulfur-carrier protein (R09395, EC 2.8.1.12). Catalysed by molybdopterin synthase catalytic subunit: 117334509.
4. Molybdopterin => Adenylated molybdopterin. ATP + Molybdopterin <=> Diphosphate + Adenylated molybdopterin (R09726, EC 2.7.7.75). Catalysed by gephyrin: 117324481.
5. Adenylated molybdopterin => Molybdoenzyme molybdenum cofactor. Adenylated molybdopterin + Molybdate <=> Molybdoenzyme molybdenum cofactor + AMP + H2O (R09735, EC 2.10.1.1). Catalysed by gephyrin: 117324481.

Lipoic acid biosynthesis, animals and bacteria, octanoyl-ACP => dihydrolipoyl-H => dihydrolipoyl-E2 (module M00883, complete in this genome):
1. Octanoyl-[acp] => [Glycine cleavage system H]-N6-octanoyl-L-lysine. Octanoyl-[acp] + Glycine cleavage system H <=> [Glycine cleavage system H]-N6-octanoyl-L-lysine + Acyl-carrier protein (R12428, EC 2.3.1.181). Catalysed by lipoyl(octanoyl) transferase 2: 117342056.
2. [Glycine cleavage system H]-N6-octanoyl-L-lysine => Dihydrolipoylprotein. [Glycine cleavage system H]-N6-octanoyl-L-lysine + [Fe-S] cluster scaffold protein carrying a [4Fe-4S]2+ cluster + 2 S-Adenosyl-L-methionine + 2 Reduced [2Fe-2S] ferredoxin + 8 H+ <=> Dihydrolipoylprotein + [Fe-S] cluster scaffold protein + 2 Hydrogen sulfide + 4 Fe2+ + 2 L-Methionine + 2 5'-Deoxyadenosine + 2 Oxidized [2Fe-2S] ferredoxin (R12424, EC 2.8.1.8). Catalysed by lipoyl synthase: 117329103.
3. Dihydrolipoylprotein => Enzyme N6-(dihydrolipoyl)lysine. Dihydrolipoylprotein + Lipoyl-carrier protein E2 <=> Glycine cleavage system H + Enzyme N6-(dihydrolipoyl)lysine (R12432, EC 2.3.1.204). Catalysed by lipoyltransferase 1: 117316892.

Glutathione biosynthesis, glutamate => glutathione (module M00118, complete in this genome):
1. L-Glutamate => gamma-L-Glutamyl-L-cysteine. ATP + L-Glutamate + L-Cysteine <=> ADP + Orthophosphate + gamma-L-Glutamyl-L-cysteine (R00894, EC 6.3.2.2). Catalysed by glutamate---cysteine ligase catalytic subunit: 117316539; glutamate---cysteine ligase regulatory subunit: 117344457.
2. gamma-L-Glutamyl-L-cysteine => Glutathione. ATP + gamma-L-Glutamyl-L-cysteine + Glycine <=> ADP + Orthophosphate + Glutathione (R00497, EC 6.3.2.3). Catalysed by glutathione synthase: 117337321, 117337323.

Ascorbate biosynthesis, animals, glucose-1P => ascorbate (module M00129, partly present):
1. D-Glucose 1-phosphate => UDP-glucose. UTP + D-Glucose 1-phosphate <=> Diphosphate + UDP-glucose (R00289, EC 2.7.7.9). Catalysed by UTP--glucose-1-phosphate uridylyltransferase: 117323965.
2. UDP-glucose => UDP-glucuronate. UDP-glucose + H2O + 2 NAD+ <=> UDP-glucuronate + 2 NADH + 2 H+ (R00286, EC 1.1.1.22). Catalysed by UDPglucose 6-dehydrogenase: 117328840.
3. UDP-glucuronate => beta-D-Glucuronoside. UDP-glucuronate + ROH <=> UDP + beta-D-Glucuronoside (R01383, EC 2.4.1.17). Catalysed by glucuronosyltransferase: 117314671, 117324291.
4. beta-D-Glucuronoside => D-Glucuronate. H2O + beta-D-Glucuronoside <=> D-Glucuronate + Alcohol (R01478, EC 3.2.1.31). Catalysed by beta-glucuronidase: 117332623.
5. D-Glucuronate => L-Gulonate. L-Gulonate + NADP+ <=> D-Glucuronate + NADPH + H+ (R01481, EC 1.1.1.2). Catalysed by alcohol dehydrogenase (NADP+): 117336526, 117341597.
6. L-Gulonate => L-Gulono-1,4-lactone. L-Gulono-1,4-lactone + H2O <=> L-Gulonate (R02933, EC 3.1.1.17). Catalysed by gluconolactonase: 117320336, 117323715, 117325358, 117325359, 117325360, 117325361, 117325362, 117335834.
7. L-Gulono-1,4-lactone => Ascorbate. Reaction R03184 then R00647 or R10053. No gene is listed for this step.

De novo pyrimidine biosynthesis, glutamine (+ PRPP) => UMP (module M00051, partly present):
1. L-Glutamine => Carbamoyl phosphate. 2 ATP + L-Glutamine + HCO3- + H2O <=> 2 ADP + Orthophosphate + L-Glutamate + Carbamoyl phosphate (R00575, EC 6.3.5.5). Catalysed by carbamoyl-phosphate synthase / aspartate carbamoyltransferase / dihydroorotase: 117344715.
2. Carbamoyl phosphate => N-Carbamoyl-L-aspartate. Carbamoyl phosphate + L-Aspartate <=> Orthophosphate + N-Carbamoyl-L-aspartate (R01397, EC 2.1.3.2). Catalysed by carbamoyl-phosphate synthase / aspartate carbamoyltransferase / dihydroorotase: 117344715.
3. N-Carbamoyl-L-aspartate => (S)-Dihydroorotate. (S)-Dihydroorotate + H2O <=> N-Carbamoyl-L-aspartate (R01993, EC 3.5.2.3). Catalysed by carbamoyl-phosphate synthase / aspartate carbamoyltransferase / dihydroorotase: 117344715.
4. (S)-Dihydroorotate => Orotate. (S)-Dihydroorotate + Quinone <=> Orotate + Hydroquinone (R01868, EC 1.3.5.2). Catalysed by dihydroorotate dehydrogenase: 117321871.
5. Orotate + 5-Phospho-alpha-D-ribose 1-diphosphate => Orotidine 5'-phosphate. Orotidine 5'-phosphate + Diphosphate <=> Orotate + 5-Phospho-alpha-D-ribose 1-diphosphate (R01870, EC 2.4.2.10). Catalysed by uridine monophosphate synthetase: 117335945.
6. Orotidine 5'-phosphate => UMP. Orotidine 5'-phosphate <=> UMP + CO2 (R00965, EC 4.1.1.23). Catalysed by uridine monophosphate synthetase: 117335945.

NAD biosynthesis, tryptophan => quinolinate => NAD (module M00912, partly present):
1. L-Tryptophan => L-Formylkynurenine. L-Tryptophan + Oxygen <=> L-Formylkynurenine (R00678, EC 1.13.11.11, 1.13.11.52). Catalysed by tryptophan 2,3-dioxygenase: 117328926; indoleamine 2,3-dioxygenase: 117329726.
2. L-Formylkynurenine => L-Kynurenine. Reaction R01959. No gene is listed for this step.
3. L-Kynurenine => 3-Hydroxy-L-kynurenine. L-Kynurenine + Oxygen + NADPH + H+ <=> 3-Hydroxy-L-kynurenine + NADP+ + H2O (R01960, EC 1.14.13.9). Catalysed by kynurenine 3-monooxygenase: 117323995.
4. 3-Hydroxy-L-kynurenine => 3-Hydroxyanthranilate. Reaction R02668. No gene is listed for this step.
5. 3-Hydroxyanthranilate => 2-Amino-3-carboxymuconate semialdehyde. 3-Hydroxyanthranilate + Oxygen <=> 2-Amino-3-carboxymuconate semialdehyde (R02665, EC 1.13.11.6). Catalysed by 3-hydroxyanthranilate 3,4-dioxygenase: 117323843.
6. 2-Amino-3-carboxymuconate semialdehyde => Quinolinate. Quinolinate + H2O <=> 2-Amino-3-carboxymuconate semialdehyde (R04293). Non-enzymatic.
7. Quinolinate => Nicotinate D-ribonucleotide. Nicotinate D-ribonucleotide + Diphosphate + CO2 <=> Quinolinate + 5-Phospho-alpha-D-ribose 1-diphosphate (R03348, EC 2.4.2.19). Catalysed by nicotinate-nucleotide pyrophosphorylase (carboxylating): 117333247.
8. Nicotinate D-ribonucleotide => Deamino-NAD+. Reaction R03005. No gene is listed for this step.
9. Deamino-NAD+ => NAD+. ATP + Deamino-NAD+ + L-Glutamine + H2O <=> AMP + Diphosphate + NAD+ + L-Glutamate (R00257, EC 6.3.5.1). Catalysed by NAD+ synthase (glutamine-hydrolysing): 117327091.

C1-unit interconversion, eukaryotes (module M00141, partly present):
1. Tetrahydrofolate => 5,10-Methylenetetrahydrofolate. Reaction R00945. No gene is listed for this step.
2. 5,10-Methylenetetrahydrofolate <=> 5,10-Methenyltetrahydrofolate. 5,10-Methylenetetrahydrofolate + NADP+ <=> 5,10-Methenyltetrahydrofolate + NADPH (R01220, EC 1.5.1.5). Catalysed by methylenetetrahydrofolate dehydrogenase (NADP+) / methenyltetrahydrofolate cyclohydrolase / formyltetrahydrofolate synthetase: 117323000. Alternatively: 5,10-Methylenetetrahydrofolate + NAD+ <=> 5,10-Methenyltetrahydrofolate + NADH (R01218, EC 1.5.1.15). Catalysed by methylenetetrahydrofolate dehydrogenase(NAD+) / 5,10-methenyltetrahydrofolate cyclohydrolase: 117332148.
3. 5,10-Methenyltetrahydrofolate <=> 10-Formyltetrahydrofolate. 5,10-Methenyltetrahydrofolate + H2O <=> 10-Formyltetrahydrofolate + H+ (R01655, EC 3.5.4.9). Catalysed by methylenetetrahydrofolate dehydrogenase (NADP+) / methenyltetrahydrofolate cyclohydrolase / formyltetrahydrofolate synthetase: 117323000; methylenetetrahydrofolate dehydrogenase(NAD+) / 5,10-methenyltetrahydrofolate cyclohydrolase: 117332148.
4. 10-Formyltetrahydrofolate => Tetrahydrofolate. Tetrahydrofolate + Formate + ATP <=> ADP + Orthophosphate + 10-Formyltetrahydrofolate (R00943, EC 6.3.4.3). Catalysed by methylenetetrahydrofolate dehydrogenase (NADP+) / methenyltetrahydrofolate cyclohydrolase / formyltetrahydrofolate synthetase: 117323000.

NAD biosynthesis, aspartate => quinolinate => NAD (module M00115, partly present):
1. L-Aspartate => Iminoaspartate. L-Aspartate + NAD+ <=> Iminoaspartate + NADH + H+ (R07410, EC 1.4.1.21). Catalysed by aspartate dehydrogenase: 117333347. Alternatively: L-Aspartate + NADP+ <=> Iminoaspartate + NADPH + H+ (R07407, EC 1.4.1.21). Catalysed by aspartate dehydrogenase: 117333347.
2. Iminoaspartate => Quinolinate. Reaction R04292. No gene is listed for this step.
3. Quinolinate => Nicotinate D-ribonucleotide. Reaction R03348 (117333247), as in step 7 of module M00912.
4. Nicotinate D-ribonucleotide => Deamino-NAD+. Reaction R03005. No gene is listed for this step.
5. Deamino-NAD+ => NAD+. Reaction R00257 (117327091), as in step 9 of module M00912.

Lipoic acid biosynthesis, plants and bacteria, octanoyl-ACP => dihydrolipoyl-E2/H (module M00881, partly present):
1. Octanoyl-[acp] => [Lipoyl-carrier protein E2]-N6-octanoyl-L-lysine. Octanoyl-[acp] + Lipoyl-carrier protein E2 <=> [Lipoyl-carrier protein E2]-N6-octanoyl-L-lysine + Acyl-carrier protein (R12427, EC 2.3.1.181). Catalysed by lipoyltransferase 1: 117316892.
2. [Lipoyl-carrier protein E2]-N6-octanoyl-L-lysine => Enzyme N6-(dihydrolipoyl)lysine. [Lipoyl-carrier protein E2]-N6-octanoyl-L-lysine + [Fe-S] cluster scaffold protein carrying a [4Fe-4S]2+ cluster + 2 S-Adenosyl-L-methionine + 2 Reduced [2Fe-2S] ferredoxin + 8 H+ <=> Enzyme N6-(dihydrolipoyl)lysine + [Fe-S] cluster scaffold protein + 2 Hydrogen sulfide + 4 Fe2+ + 2 L-Methionine + 2 5'-Deoxyadenosine + 2 Oxidized [2Fe-2S] ferredoxin (R12423, EC 2.8.1.8). Catalysed by lipoyl synthase: 117329103.
3. From the substrate of step 1: Octanoyl-[acp] => [Glycine cleavage system H]-N6-octanoyl-L-lysine. Reaction R12428 (117342056), as in step 1 of module M00883.
4. [Glycine cleavage system H]-N6-octanoyl-L-lysine => Dihydrolipoylprotein. Reaction R12424 (117329103), as in step 2 of module M00883.

Further reactions:
L-Glutamate => L-Glutamyl-tRNA(Glu). tRNA(Glu) + L-Glutamate + ATP <=> L-Glutamyl-tRNA(Glu) + Diphosphate + AMP (R05578, EC 6.1.1.17). Catalysed by glutamyl-tRNA synthetase: 117342812; bifunctional glutamyl/prolyl-tRNA synthetase: 117323219.
Malonyl-[acp] methyl ester => 3-Ketoglutaryl-[acp] methyl ester. Malonyl-[acp] methyl ester + Malonyl-[acyl-carrier protein] <=> 3-Ketoglutaryl-[acp] methyl ester + CO2 + Acyl-carrier protein (R10115, EC 2.3.1.179). Catalysed by 3-oxoacyl-[acyl-carrier-protein] synthase II: 117333243.
Glutaryl-[acp] methyl ester => 3-Ketopimeloyl-[acp] methyl ester. Glutaryl-[acp] methyl ester + Malonyl-[acyl-carrier protein] <=> 3-Ketopimeloyl-[acp] methyl ester + CO2 + Acyl-carrier protein (R10119, EC 2.3.1.179). Catalysed by 3-oxoacyl-[acyl-carrier-protein] synthase II: 117333243.
Riboflavin => FMN. ATP + Riboflavin <=> ADP + FMN (R00549, EC 2.7.1.26). Catalysed by riboflavin kinase: 117315038.
FMN => FAD. ATP + FMN <=> Diphosphate + FAD (R00161, EC 2.7.7.2). Catalysed by FAD synthetase: 117335540.
5-Methoxy-2-methyl-3-(all-trans-polyprenyl)benzene-1,4-diol => 3-Demethylubiquinol. 5-Methoxy-2-methyl-3-(all-trans-polyprenyl)benzene-1,4-diol + Reduced acceptor + Oxygen <=> 3-Demethylubiquinol + Acceptor + H2O (R12067, EC 1.14.99.60). Catalysed by 3-demethoxyubiquinol 3-hydroxylase: 117331302.
Cob(II)yrinate a,c diamide => Adenosyl cobyrinate a,c diamide. 2 ATP + 2 Cob(II)yrinate a,c diamide + [Reduced NADPH---hemoprotein reductase] <=> 2 Triphosphate + 2 Adenosyl cobyrinate a,c diamide + [Oxidized NADPH---hemoprotein reductase] (R12184, EC 2.5.1.17). Catalysed by cob(I)alamin adenosyltransferase: 117332958.
D-Fructose 6-phosphate => D-Mannose 6-phosphate. D-Mannose 6-phosphate <=> D-Fructose 6-phosphate (R00772, EC 5.3.1.8). Catalysed by mannose-6-phosphate isomerase: 117342743.
D-Mannose 6-phosphate <=> D-Mannose 1-phosphate (R01818, EC 5.4.2.8). Catalysed by phosphomannomutase: 117328379.
Dihydropteroate => Dihydrofolate. ATP + Dihydropteroate + L-Glutamate <=> ADP + Orthophosphate + Dihydrofolate (R02237, EC 6.3.2.17). Catalysed by folylpolyglutamate synthase: 117321993.
2-Oxo-3-hydroxy-4-phosphobutanoate <=> O-Phospho-4-hydroxy-L-threonine. O-Phospho-4-hydroxy-L-threonine + 2-Oxoglutarate <=> 2-Oxo-3-hydroxy-4-phosphobutanoate + L-Glutamate (R05085, EC 2.6.1.52). Catalysed by phosphoserine aminotransferase: 117315640.
Pyridoxine phosphate => Pyridoxal phosphate. Pyridoxine phosphate + Oxygen <=> Hydrogen peroxide + Pyridoxal phosphate (R00278, EC 1.4.3.5). Catalysed by pyridoxamine 5'-phosphate oxidase: 117344134.
Thiamin monophosphate => Thiamine. Thiamin monophosphate + H2O <=> Thiamine + Orthophosphate (R02135, EC 3.1.3.1). Catalysed by alkaline phosphatase: 117314704, 117316196, 117320420, 117334602, 117335221, 117344787, 117344938, 117345003, 117345167.
Thiamine => Thiamin diphosphate. ATP + Thiamine <=> AMP + Thiamin diphosphate (R00619, EC 2.7.6.2). Catalysed by thiamine pyrophosphokinase: 117333853.
L-Valine <=> 3-Methyl-2-oxobutanoic acid. L-Valine + 2-Oxoglutarate <=> 3-Methyl-2-oxobutanoic acid + L-Glutamate (R01214, EC 2.6.1.42). Catalysed by branched-chain amino acid aminotransferase: 117336128, 117336457.
3-Aminopropanal => beta-Alanine. 3-Aminopropanal + NAD+ + H2O <=> beta-Alanine + NADH + H+ (R00904, EC 1.2.1.3). Catalysed by aldehyde dehydrogenase (NAD+): 117327235, 117334091, 117334230, 117334317, 117335473, 117342292.
D-Ribose 5-phosphate + D-Glyceraldehyde 3-phosphate + L-Glutamine => Pyridoxal phosphate. D-Ribose 5-phosphate + D-Glyceraldehyde 3-phosphate + L-Glutamine <=> Pyridoxal phosphate + L-Glutamate + 3 H2O + Orthophosphate (R10089, EC 4.3.3.6). Catalysed by pyridoxal 5'-phosphate synthase pdxS subunit: 117335671; pyridoxal 5'-phosphate synthase pdxT subunit: 117335673.
7,8-Dihydroneopterin 3'-triphosphate => 7,8-Dihydroneopterin. 7,8-Dihydroneopterin 3'-triphosphate + 3 H2O <=> 7,8-Dihydroneopterin + 3 Orthophosphate (R04620, EC 3.1.3.1). Catalysed by alkaline phosphatase: 117314704, 117316196, 117320420, 117334602, 117335221, 117344787, 117344938, 117345003, 117345167.
Vitamin K1 epoxide => Phylloquinone. Phylloquinone + Oxidized dithiothreitol + H2O <=> Vitamin K1 epoxide + Dithiothreitol (R03511, EC 1.17.4.4). Catalysed by vitamin-K-epoxide reductase (warfarin-sensitive): 117333684.
Heme => Heme O. Heme + H2O + trans,trans-Farnesyl diphosphate <=> Heme O + Diphosphate (R07411, EC 2.5.1.141). Catalysed by heme o synthase: 117327073.
Heme O => Heme A. Heme O + H2O + 2 Acceptor <=> Heme A + 2 Reduced acceptor (R07412, EC 1.17.99.9). Catalysed by heme a synthase: 117339574.
GTP => 7,8-Dihydroneopterin 3'-triphosphate. GTP + H2O <=> 7,8-Dihydroneopterin 3'-triphosphate + Formate (R00424, EC 3.5.4.16). Catalysed by GTP cyclohydrolase IA: 117323407.
7,8-Dihydroneopterin 3'-triphosphate => 6-Pyruvoyltetrahydropterin. 7,8-Dihydroneopterin 3'-triphosphate <=> 6-Pyruvoyltetrahydropterin + Triphosphate (R04286, EC 4.2.3.12). Catalysed by 6-pyruvoyltetrahydropterin/6-carboxytetrahydropterin synthase: 117334439.
6-Pyruvoyltetrahydropterin => Tetrahydrobiopterin. Tetrahydrobiopterin + 2 NADP+ <=> 6-Pyruvoyltetrahydropterin + 2 NADPH + 2 H+ (R08208, EC 1.1.1.153). Catalysed by sepiapterin reductase: 117330626, 117343119, 117343121, 117343267, 117343269, 117343270, 117343643, 117343647, 117343789, 117343790, 117344035, 117344036, 117344136, 117344217, 117344453.
2,3-Epoxymenaquinone => Menaquinone. 2,3-Epoxymenaquinone + Dithiothreitol <=> Menaquinone + Oxidized dithiothreitol + H2O (R09992, EC 1.17.4.4). Catalysed by vitamin-K-epoxide reductase (warfarin-sensitive): 117333684.
Tetrahydrofolate <=> THF-L-glutamate. ATP + Tetrahydrofolate + L-Glutamate <=> ADP + Orthophosphate + THF-L-glutamate (R00942, EC 6.3.2.17). Catalysed by folylpolyglutamate synthase: 117321993.
Enzyme N6-(dihydrolipoyl)lysine <=> Enzyme N6-(lipoyl)lysine. Enzyme N6-(dihydrolipoyl)lysine + NAD+ <=> Enzyme N6-(lipoyl)lysine + NADH + H+ (R07618, EC 1.8.1.4). Catalysed by dihydrolipoyl dehydrogenase: 117330595.
Pyridoxal <=> Pyridoxal phosphate. Pyridoxal phosphate + H2O <=> Pyridoxal + Orthophosphate (R00173, EC 3.1.3.74). Catalysed by pyridoxal phosphate phosphatase PHOSPHO2: 117344053.
Pyridoxal <=> Pyridoxal phosphate. ATP + Pyridoxal <=> ADP + Pyridoxal phosphate (R00174, EC 2.7.1.35). Catalysed by pyridoxine kinase: 117328121.
Nicotinate => Nicotinate D-ribonucleotide. Nicotinate D-ribonucleotide + Diphosphate + ADP + Orthophosphate <=> Nicotinate + 5-Phospho-alpha-D-ribose 1-diphosphate + ATP + H2O + H+ (R01724, EC 6.3.4.21). Catalysed by nicotinate phosphoribosyltransferase: 117316801.
Cob(I)alamin => Cobamide coenzyme. ATP + Cob(I)alamin <=> Triphosphate + Cobamide coenzyme (R01492, EC 2.5.1.17). Catalysed by cob(I)alamin adenosyltransferase: 117332958.
Pyridoxine <=> Pyridoxine phosphate. ATP + Pyridoxine <=> ADP + Pyridoxine phosphate (R01909, EC 2.7.1.35). Catalysed by pyridoxine kinase: 117328121.
Pyridoxine <=> Pyridoxine phosphate. Pyridoxine + Orthophosphate <=> Pyridoxine phosphate + H2O (R01911, EC 3.1.3.74). Catalysed by pyridoxal phosphate phosphatase PHOSPHO2: 117344053.
Retinol <=> Retinal. Retinol + NAD+ <=> Retinal + NADH + H+ (R02124, EC 1.1.1.105). Catalysed by 17beta-estradiol 17-dehydrogenase / all-trans-retinol dehydrogenase (NAD+) / 3alpha(17beta)-hydroxysteroid dehydrogenase (NAD+): 117316733.
3-(4-Hydroxyphenyl)pyruvate => Homogentisate. 3-(4-Hydroxyphenyl)pyruvate + Oxygen <=> Homogentisate + CO2 (R02521, EC 1.13.11.27). Catalysed by 4-hydroxyphenylpyruvate dioxygenase: 117333158.
L-Cysteine => [Enzyme]-S-sulfanylcysteine. [Enzyme]-cysteine + L-Cysteine <=> [Enzyme]-S-sulfanylcysteine + L-Alanine (R07460, EC 2.8.1.7). Catalysed by cysteine desulfurase: 117337190.
Retinol <=> Retinal. Retinol + NADP+ <=> Retinal + NADPH + H+ (R08379, EC 1.1.1.300). Catalysed by short-chain dehydrogenase/reductase 3: 117314839.
THF-polyglutamate <=> THF-polyglutamate. ATP + THF-polyglutamate(n) + L-Glutamate <=> ADP + Orthophosphate + THF-polyglutamate(n+1) (R04241, EC 6.3.2.17). Catalysed by folylpolyglutamate synthase: 117321993.

Modules complete in this genome:
Ubiquinone biosynthesis, eukaryotes, 4-hydroxybenzoate + polyprenyl-PP => ubiquinone (M00128)
Adenine ribonucleotide biosynthesis, IMP => ADP,ATP (M00049)
Pyrimidine ribonucleotide biosynthesis, UMP => UDP/UTP,CDP/CTP (M00052)
Glutathione biosynthesis, glutamate => glutathione (M00118)
Coenzyme A biosynthesis, pantothenate => CoA (M00120)
Heme biosynthesis, animals and fungi, glycine => heme (M00868)
Tetrahydrobiopterin biosynthesis, GTP => BH4 (M00842)
Lipoic acid biosynthesis, eukaryotes, octanoyl-ACP => dihydrolipoyl-H (M00882)
Lipoic acid biosynthesis, animals and bacteria, octanoyl-ACP => dihydrolipoyl-H => dihydrolipoyl-E2 (M00883)
Molybdenum cofactor biosynthesis, GTP => molybdenum cofactor (M00880)
Pyridoxal phosphate biosynthesis, R5P + glyceraldehyde-3P + glutamine => pyridoxal-P (M00916)
